One subsystem of GCA_040096145.1 (dienerlab/2026_strain_course), a genome-scale metabolic model of an organism or community that the file does not name: 114 reactions and 14 genes.

1. Butanoate:CoA ligase (AMP-forming), EC 6.2.1.2, 6.2.1.3
   ATP + CoA + Butyrate → PPi + H+ + AMP + Butyryl-CoA  (cytosol)
   Genes: JBBMFH010000013_1_19

2. Palmitate:CoA ligase (AMP-forming), EC 6.2.1.2, 6.2.1.3
   ATP + CoA + Palmitate → PPi + H+ + AMP + Palmitoyl-CoA  (cytosol)
   Genes: JBBMFH010000013_1_19

3. FACOAL140(ISO), EC 6.2.1.2, 6.2.1.3
   ATP + CoA + fa1 → PPi + AMP + fa1coa  (cytosol)
   Genes: JBBMFH010000013_1_19

4. FACOAL150(anteiso), EC 6.2.1.2, 6.2.1.3
   ATP + CoA + fa4 → PPi + AMP + fa4coa  (cytosol)
   Genes: JBBMFH010000013_1_19

5. FACOAL150(ISO), EC 6.2.1.2, 6.2.1.3
   ATP + CoA + fa3 → PPi + AMP + fa3coa  (cytosol)
   Genes: JBBMFH010000013_1_19

6. FACOAL160(ISO), EC 6.2.1.2, 6.2.1.3
   ATP + CoA + fa6 → PPi + AMP + fa6coa  (cytosol)
   Genes: JBBMFH010000013_1_19

7. FACOAL170(anteiso), EC 6.2.1.2, 6.2.1.3
   ATP + CoA + fa12 → PPi + AMP + fa12coa  (cytosol)
   Genes: JBBMFH010000013_1_19

8. FACOAL170(ISO), EC 6.2.1.2, 6.2.1.3
   ATP + CoA + fa11 → PPi + AMP + fa11coa  (cytosol)
   Genes: JBBMFH010000013_1_19

9. Dodecanoyl-[acyl-carrier protein]:malonyl-CoA C-acyltransferase(decarboxylating, oxoacyl- and enoyl-reducing), EC 1.3.1.9
   H+ + NADH + (2E)-Dodecenoyl-[acp] → NAD + Dodecanoyl-ACP  (cytosol)
   Genes: JBBMFH010000013_1_19 or JBBMFH010000017_1_95

10. dodecanoyl-[acyl-carrier-protein]:malonyl-[acyl-carrier-protein] C-acyltransferase (decarboxylating), EC 2.3.1.179, 2.3.1.41
   H+ + Dodecanoyl-ACP + Malonyl-acyl-carrierprotein- → CO2 + 3-oxotetradecanoyl-acp + ACP  (cytosol)
   Genes: JBBMFH010000001_1_367 or JBBMFH010000002_1_157 or JBBMFH010000002_1_161 or JBBMFH010000013_1_19 or JBBMFH010000014_1_54

11. (3R)-3-Hydroxytetradecanoyl-[acyl-carrier-protein]:NADP+ oxidoreductase, EC 1.1.1.100
   NADP + HMA ⇌ H+ + NADPH + 3-oxotetradecanoyl-acp  (cytosol)
   Genes: JBBMFH010000002_1_159 or JBBMFH010000013_1_19 or JBBMFH010000014_1_55

12. Dodecanoyl-[acyl-carrier-protein] hydrolase, EC 3.1.2.14
   H2O + Dodecanoyl-ACP → H+ + ACP + ddca  (cytosol)
   Genes: JBBMFH010000006_1_108 or JBBMFH010000006_1_99 or JBBMFH010000014_1_37 or JBBMFH010000014_1_77

13. acyl-coenzyme A ligase, EC 6.2.1.2, 6.2.1.3
   ATP + CoA + ddca → PPi + H+ + AMP + Lauroyl-CoA  (cytosol)
   Genes: JBBMFH010000013_1_19

14. (3R)-3-Hydroxybutanoyl-[acyl-carrier-protein] hydro-lyase, EC 4.2.1.59
   (R)-3-Hydroxybutanoyl-[acyl-carrier protein] → H2O + But-2-enoyl-[acyl-carrier protein]  (cytosol)
   Genes: JBBMFH010000002_1_48 or JBBMFH010000023_1_52

15. Butyryl-[acyl-carrier protein]:malonyl-CoA C-acyltransferase(decarboxylating, oxoacyl- and enoyl-reducing), EC 1.3.1.9
   H+ + NADH + But-2-enoyl-[acyl-carrier protein] → NAD + Butyryl-ACP  (cytosol)
   Genes: JBBMFH010000013_1_19 or JBBMFH010000017_1_95

16. butyryl-[acyl-carrier protein]:malonyl-[acyl-carrier-protein] C-acyltransferase (decarboxylating), EC 2.3.1.179, 2.3.1.41
   H+ + Butyryl-ACP + Malonyl-acyl-carrierprotein- → CO2 + 3-Oxohexanoyl-[acp] + ACP  (cytosol)
   Genes: JBBMFH010000001_1_367 or JBBMFH010000002_1_157 or JBBMFH010000002_1_161 or JBBMFH010000013_1_19 or JBBMFH010000014_1_54

17. (3R)-3-Hydroxyhexanoyl-[acyl-carrier-protein]:NADP+ oxidoreductase, EC 1.1.1.100
   NADP + D-3-Hydroxyhexanoyl-[acp] ⇌ H+ + NADPH + 3-Oxohexanoyl-[acp]  (cytosol)
   Genes: JBBMFH010000002_1_159 or JBBMFH010000013_1_19 or JBBMFH010000014_1_55

18. 3-hydroxyacyl-[acyl-carrier-protein] dehydratase (n-C4:0), EC 4.2.1.59
   (R)-3-Hydroxyacyl-[acyl-carrier protein] ⇌ H2O + But-2-enoyl-[acyl-carrier protein]  (cytosol)
   Genes: JBBMFH010000002_1_48 or JBBMFH010000023_1_52

19. (3R)-3-Hydroxybutanoyl-[acyl-carrier-protein] hydro-lyase, EC 4.2.1.59
   D-3-Hydroxyhexanoyl-[acp] ⇌ H2O + (2E)-Hexenoyl-[acp]  (cytosol)
   Genes: JBBMFH010000002_1_48 or JBBMFH010000013_1_19 or JBBMFH010000023_1_52

20. Hexanoyl-[acyl-carrier protein]:malonyl-CoA C-acyltransferase(decarboxylating, oxoacyl- and enoyl-reducing), EC 1.3.1.9
   H+ + NADH + (2E)-Hexenoyl-[acp] → NAD + Hexanoyl-ACP  (cytosol)
   Genes: JBBMFH010000013_1_19 or JBBMFH010000017_1_95

21. hexanoyl-[acyl-carrier protein]:malonyl-[acyl-carrier-protein] C-acyltransferase (decarboxylating), EC 2.3.1.179, 2.3.1.41
   H+ + Hexanoyl-ACP + Malonyl-acyl-carrierprotein- → CO2 + 3-oxooctanoyl-acp + ACP  (cytosol)
   Genes: JBBMFH010000001_1_367 or JBBMFH010000002_1_157 or JBBMFH010000002_1_161 or JBBMFH010000013_1_19 or JBBMFH010000014_1_54

22. (3R)-3-Hydroxyoctanoyl-[acyl-carrier-protein]:NADP+ oxidoreductase, EC 1.1.1.100
   NADP + (R)-3-Hydroxyoctanoyl-[acyl-carrier protein] ⇌ H+ + NADPH + 3-oxooctanoyl-acp  (cytosol)
   Genes: JBBMFH010000002_1_159 or JBBMFH010000013_1_19 or JBBMFH010000014_1_55

23. (3R)-3-Hydroxypalmitoyl-[acyl-carrier-protein] hydro-lyase, EC 4.2.1.59
   R-3-hydroxypalmitoyl-acyl-carrierprotein- ⇌ H2O + (2E)-Hexadecenoyl-[acp]  (cytosol)
   Genes: JBBMFH010000002_1_48 or JBBMFH010000013_1_19 or JBBMFH010000023_1_52

24. Hexadecanoyl-[acyl-carrier protein]:malonyl-CoA C-acyltransferase(decarboxylating, oxoacyl- and enoyl-reducing), EC 1.3.1.9
   H+ + NADH + (2E)-Hexadecenoyl-[acp] → NAD + hexadecanoyl-acp  (cytosol)
   Genes: JBBMFH010000013_1_19 or JBBMFH010000017_1_95

25. trans hexadecenoyl-[acp] reductase, EC 1.3.1.9
   H+ + NADH + (2E)-Hexadecenoyl-[acp] → NAD + Palmitoyl-ACP  (cytosol)
   Genes: JBBMFH010000017_1_95

26. 3-oxoacyl-[acyl-carrier-protein] synthase (n-C18:0), EC 2.3.1.179, 2.3.1.41
   H+ + Malonyl-acyl-carrierprotein- + Palmitoyl-ACP → CO2 + ACP + 3-Oxooctadecanoyl-[acyl-carrier protein]  (cytosol)
   Genes: JBBMFH010000001_1_367 or JBBMFH010000002_1_161 or JBBMFH010000014_1_54

27. 3-oxoacyl-[acyl-carrier-protein] reductase (n-C18:0), EC 1.1.1.100
   H+ + NADPH + 3-Oxooctadecanoyl-[acyl-carrier protein] ⇌ NADP + R-3-Hydroxyoctadecanoyl-acyl-carrierprotein-  (cytosol)
   Genes: JBBMFH010000002_1_159 or JBBMFH010000014_1_55

28. 3-hydroxyacyl-[acyl-carrier-protein] dehydratase (n-C18:0), EC 4.2.1.59
   R-3-Hydroxyoctadecanoyl-acyl-carrierprotein- → H2O + trans-octadec-2-enoyl-[acyl-carrier protein]  (cytosol)
   Genes: JBBMFH010000002_1_48 or JBBMFH010000023_1_52

29. (3R)-3-Hydroxybutanoyl-[acyl-carrier-protein] hydro-lyase, EC 4.2.1.59
   (R)-3-Hydroxyoctanoyl-[acyl-carrier protein] → H2O + (2E)-Octenoyl-[acp]  (cytosol)
   Genes: JBBMFH010000002_1_48 or JBBMFH010000013_1_19 or JBBMFH010000023_1_52

30. Octanoyl-[acyl-carrier protein]:malonyl-CoA C-acyltransferase(decarboxylating, oxoacyl- and enoyl-reducing), EC 1.3.1.9
   H+ + NADH + (2E)-Octenoyl-[acp] → NAD + Octanoyl-ACP  (cytosol)
   Genes: JBBMFH010000013_1_19 or JBBMFH010000017_1_95

31. Octanoyl-[acyl-carrier protein]:malonyl-[acyl-carrier-protein] C-acyltransferase (decarboxylating), EC 2.3.1.179, 2.3.1.41
   H+ + Octanoyl-ACP + Malonyl-acyl-carrierprotein- → CO2 + 3-oxodecanoyl-acp + ACP  (cytosol)
   Genes: JBBMFH010000001_1_367 or JBBMFH010000002_1_157 or JBBMFH010000002_1_161 or JBBMFH010000013_1_19 or JBBMFH010000014_1_54

32. (3R)-3-Hydroxydecanoyl-[acyl-carrier-protein]:NADP+ oxidoreductase, EC 1.1.1.100
   H+ + NADPH + 3-oxodecanoyl-acp → NADP + (R)-3-Hydroxydecanoyl-[acyl-carrier protein]  (cytosol)
   Genes: JBBMFH010000002_1_159 or JBBMFH010000013_1_19 or JBBMFH010000014_1_55

33. (3R)-3-Hydroxybutanoyl-[acyl-carrier-protein] hydro-lyase, EC 4.2.1.59
   (R)-3-Hydroxydecanoyl-[acyl-carrier protein] ⇌ H2O + (2E)-Decenoyl-[acp]  (cytosol)
   Genes: JBBMFH010000002_1_48 or JBBMFH010000013_1_19 or JBBMFH010000023_1_52

34. Decanoyl-[acyl-carrier protein]:malonyl-CoA C-acyltransferase(decarboxylating, oxoacyl- and enoyl-reducing), EC 1.3.1.9
   H+ + NADH + (2E)-Decenoyl-[acp] → NAD + Decanoyl-ACP  (cytosol)
   Genes: JBBMFH010000013_1_19 or JBBMFH010000017_1_95

35. Decanoyl-[acyl-carrier protein]:malonyl-[acyl-carrier-protein] C-acyltransferase (decarboxylating), EC 2.3.1.179, 2.3.1.41
   H+ + Decanoyl-ACP + Malonyl-acyl-carrierprotein- → CO2 + 3-oxododecanoyl-acp + ACP  (cytosol)
   Genes: JBBMFH010000001_1_367 or JBBMFH010000002_1_157 or JBBMFH010000002_1_161 or JBBMFH010000013_1_19 or JBBMFH010000014_1_54

36. (3R)-3-Hydroxydodecanoyl-[acyl-carrier-protein]:NADP+ oxidoreductase, EC 1.1.1.100
   NADP + D-3-Hydroxydodecanoyl-[acp] ⇌ H+ + NADPH + 3-oxododecanoyl-acp  (cytosol)
   Genes: JBBMFH010000002_1_159 or JBBMFH010000013_1_19 or JBBMFH010000014_1_55

37. fatty-acyl-ACP hydrolase, EC 3.1.2.14
   H2O + Decanoyl-ACP → H+ + ACP + Decanoate  (cytosol)
   Genes: JBBMFH010000006_1_108

38. fatty-acid--CoA ligase (decanoate), peroxisomal, EC 6.2.1.2, 6.2.1.3
   ATP + CoA + Decanoate → PPi + H+ + AMP + Decanoyl-CoA  (cytosol)
   Genes: JBBMFH010000013_1_19

39. fatty-acyl-ACP hydrolase, EC 3.1.2.14
   H2O + Octanoyl-ACP → H+ + ACP + octanoate  (cytosol)
   Genes: JBBMFH010000006_1_108

40. octanoyl-CoA ligase, EC 6.2.1.2, 6.2.1.3
   ATP + CoA + octanoate → PPi + H+ + AMP + Octanoyl-CoA  (cytosol)
   Genes: JBBMFH010000013_1_19

41. (3R)-3-Hydroxypalmitoyl-[acyl-carrier-protein] hydro-lyase, EC 4.2.1.59
   HMA ⇌ H2O + (2E)-Tetradecenoyl-[acp]  (cytosol)
   Genes: JBBMFH010000002_1_48 or JBBMFH010000013_1_19 or JBBMFH010000023_1_52

42. Tetradecanoyl-[acyl-carrier protein]:malonyl-CoA C-acyltransferase(decarboxylating, oxoacyl- and enoyl-reducing), EC 1.3.1.9
   H+ + NADH + (2E)-Tetradecenoyl-[acp] → NAD + Myristoyl-ACP  (cytosol)
   Genes: JBBMFH010000013_1_19 or JBBMFH010000017_1_95

43. Tetradecanoyl-[acyl-carrier protein]:malonyl-[acyl-carrier-protein] C-acyltransferase (decarboxylating), EC 2.3.1.179, 2.3.1.41
   H+ + Myristoyl-ACP + Malonyl-acyl-carrierprotein- → CO2 + 3-oxohexadecanoyl-acp + ACP  (cytosol)
   Genes: JBBMFH010000001_1_367 or JBBMFH010000002_1_157 or JBBMFH010000002_1_161 or JBBMFH010000013_1_19 or JBBMFH010000014_1_54

44. (3R)-3-Hydroxypalmitoyl-[acyl-carrier-protein]:NADP+ oxidoreductase, EC 1.1.1.100
   NADP + R-3-hydroxypalmitoyl-acyl-carrierprotein- ⇌ H+ + NADPH + 3-oxohexadecanoyl-acp  (cytosol)
   Genes: JBBMFH010000002_1_159 or JBBMFH010000013_1_19 or JBBMFH010000014_1_55

45. fatty-acyl-ACP hydrolase, EC 3.1.2.14
   H2O + Myristoyl-ACP → H+ + ACP + Myristic acid  (cytosol)
   Genes: JBBMFH010000006_1_108

46. acyl-coenzyme A ligase, EC 6.2.1.2, 6.2.1.3
   ATP + CoA + Myristic acid → PPi + H+ + AMP + Myristoyl-CoA  (cytosol)
   Genes: JBBMFH010000013_1_19

47. (3R)-3-Hydroxybutanoyl-[acyl-carrier protein]:NADP+ oxidoreductase, EC 1.1.1.100
   NADP + (R)-3-Hydroxybutanoyl-[acyl-carrier protein] ⇌ H+ + NADPH + Acetoacetyl-ACP  (cytosol)
   Genes: JBBMFH010000002_1_159 or JBBMFH010000013_1_19 or JBBMFH010000014_1_55

48. Acyl-[acyl-carrier-protein]:malonyl-[acyl-carrier-protein] C-acyltransferase (decarboxylating), EC 2.3.1.179, 2.3.1.41
   H+ + Malonyl-acyl-carrierprotein- + Acetyl-ACP → CO2 + Acetoacetyl-ACP + ACP  (cytosol)
   Genes: JBBMFH010000001_1_367 or JBBMFH010000002_1_157 or JBBMFH010000002_1_161 or JBBMFH010000013_1_19 or JBBMFH010000014_1_54

49. 4-methyl-3-oxo-hexanoyl-ACP:NADP+ oxidoreductase, EC 1.1.1.100
   H+ + NADPH + 4-methyl-3-oxo-hexanoyl-ACP ⇌ NADP + 4-methyl-3-hydroxy-hexanoyl-ACP  (cytosol)
   Genes: JBBMFH010000002_1_159 or JBBMFH010000014_1_55

50. 6-methyl-3-oxo-octanoyl-ACP:NADP+ oxidoreductase, EC 1.1.1.100
   H+ + NADPH + 6-methyl-3-oxo-octanoyl-ACP ⇌ NADP + 6-methyl-3-hydroxy-octanoyl-ACP  (cytosol)
   Genes: JBBMFH010000002_1_159 or JBBMFH010000014_1_55

51. 8-methyl-3-oxo-decanoyl-ACP:NADP+ oxidoreductase, EC 1.1.1.100
   H+ + NADPH + 8-methyl-3-oxo-decanoyl-ACP ⇌ NADP + 8-methyl-3-hydroxy-decanoyl-ACP  (cytosol)
   Genes: JBBMFH010000002_1_159 or JBBMFH010000014_1_55

52. 10-methyl-3-oxo-dodecanoyl-ACP:NADP+ oxidoreductase, EC 1.1.1.100
   H+ + NADPH + 10-methyl-3-oxo-dodecanoyl-ACP ⇌ NADP + 10-methyl-3-hydroxy-dodecanoyl-ACP  (cytosol)
   Genes: JBBMFH010000002_1_159 or JBBMFH010000014_1_55

53. 12-methyl-3-oxo-tetra-decanoyl-ACP:NADP+ oxidoreductase, EC 1.1.1.100
   H+ + NADPH + 12-methyl-3-oxo-tetra-decanoyl-ACP ⇌ NADP + 12-methyl-3-hydroxy-tetra-decanoyl-ACP  (cytosol)
   Genes: JBBMFH010000002_1_159 or JBBMFH010000014_1_55

54. 14-methyl-3-oxo-hexa-decanoyl-ACP:NADP+ oxidoreductase, EC 1.1.1.100
   H+ + NADPH + 14-methyl-3-oxo-hexa-decanoyl-ACP ⇌ NADP + 14-methyl-3-hydroxy-hexa-decanoyl-ACP  (cytosol)
   Genes: JBBMFH010000002_1_159 or JBBMFH010000014_1_55

55. 5-methyl-3-oxo-hexanoyl-ACP:NADP+ oxidoreductase, EC 1.1.1.100
   H+ + NADPH + 5-methyl-3-oxo-hexanoyl-ACP ⇌ NADP + 5-methyl-3-hydroxy-hexanoyl-ACP  (cytosol)
   Genes: JBBMFH010000002_1_159 or JBBMFH010000014_1_55

56. 7-methyl-3-oxo-octanoyl-ACP:NADP+ oxidoreductase, EC 1.1.1.100
   H+ + NADPH + 7-methyl-3-oxo-octanoyl-ACP ⇌ NADP + 7-methyl-3-hydroxy-octanoyl-ACP  (cytosol)
   Genes: JBBMFH010000002_1_159 or JBBMFH010000014_1_55

57. 9-methyl-3-oxo-decanoyl-ACP:NADP+ oxidoreductase, EC 1.1.1.100
   H+ + NADPH + 9-methyl-3-oxo-decanoyl-ACP ⇌ NADP + 9-methyl-3-hydroxy-decanoyl-ACP  (cytosol)
   Genes: JBBMFH010000002_1_159 or JBBMFH010000014_1_55

58. 11-methyl-3-oxo-dodecanoyl-ACP:NADP+ oxidoreductase, EC 1.1.1.100
   H+ + NADPH + 11-methyl-3-oxo-dodecanoyl-ACP ⇌ NADP + 11-methyl-3-hydroxy-dodecanoyl-ACP  (cytosol)
   Genes: JBBMFH010000002_1_159 or JBBMFH010000014_1_55

59. 13-methyl-3-oxo-tetra-decanoyl-ACP:NADP+ oxidoreductase, EC 1.1.1.100
   H+ + NADPH + 13-methyl-3-oxo-tetra-decanoyl-ACP ⇌ NADP + 13-methyl-3-hydroxy-tetra-decanoyl-ACP  (cytosol)
   Genes: JBBMFH010000002_1_159 or JBBMFH010000014_1_55

60. 15-methyl-3-oxo-hexa-decanoyl-ACP:NADP+ oxidoreductase, EC 1.1.1.100
   H+ + NADPH + 15-methyl-3-oxo-hexa-decanoyl-ACP ⇌ NADP + 15-methyl-3-hydroxy-hexa-decanoyl-ACP  (cytosol)
   Genes: JBBMFH010000002_1_159 or JBBMFH010000014_1_55

61. 4-methyl-3-oxo-pentanoyl-ACP:NADP+ oxidoreductase, EC 1.1.1.100
   H+ + NADPH + 4-methyl-3-oxo-pentanoyl-ACP ⇌ NADP + 4-methyl-3-hydroxy-pentanoyl-ACP  (cytosol)
   Genes: JBBMFH010000002_1_159 or JBBMFH010000014_1_55

62. 6-methyl-3-oxo-heptanoyl-ACP:NADP+ oxidoreductase, EC 1.1.1.100
   H+ + NADPH + 6-methyl-3-oxo-heptanoyl-ACP ⇌ NADP + 6-methyl-3-hydroxy-heptanoyl-ACP  (cytosol)
   Genes: JBBMFH010000002_1_159 or JBBMFH010000014_1_55

63. 8-methyl-3-oxo-nonanoyl-ACP:NADP+ oxidoreductase, EC 1.1.1.100
   H+ + NADPH + 8-methyl-3-oxo-nonanoyl-ACP ⇌ NADP + 8-methyl-3-hydroxy-nonanoyl-ACP  (cytosol)
   Genes: JBBMFH010000002_1_159 or JBBMFH010000014_1_55

64. 10-methyl-3-oxo-undecanoyl-ACP:NADP+ oxidoreductase, EC 1.1.1.100
   H+ + NADPH + 10-methyl-3-oxo-undecanoyl-ACP ⇌ NADP + 10-methyl-3-hydroxy-undecanoyl-ACP  (cytosol)
   Genes: JBBMFH010000002_1_159 or JBBMFH010000014_1_55

65. 12-methyl-3-oxo-tridecanoyl-ACP:NADP+ oxidoreductase, EC 1.1.1.100
   H+ + NADPH + 12-methyl-3-oxo-tridecanoyl-ACP ⇌ NADP + 12-methyl-3-hydroxy-tridecanoyl-ACP  (cytosol)
   Genes: JBBMFH010000002_1_159 or JBBMFH010000014_1_55

66. 14-methyl-3-oxo-pentadecanoyl-ACP:NADP+ oxidoreductase, EC 1.1.1.100
   H+ + NADPH + 14-methyl-3-oxo-pentadecanoyl-ACP ⇌ NADP + 14-methyl-3-hydroxy-pentadecanoyl-ACP  (cytosol)
   Genes: JBBMFH010000002_1_159 or JBBMFH010000014_1_55

67. 3-Hydroxyoctodecanoyl-ACP:NADP+ oxidoreductase, EC 1.1.1.100
   H+ + NADPH + 3-Oxooctodecanoyl-ACP ⇌ NADP + 3-Hydroxyoctodecanoyl-ACP  (cytosol)
   Genes: JBBMFH010000002_1_159 or JBBMFH010000014_1_55

68. acyl-[acyl-carrier-protein]:NAD+ oxidoreductase, EC 1.3.1.9
   H+ + NADH + trans-2,3-Dehydroacyl-[acyl-carrier protein] → NAD + Acyl-[acyl-carrier protein]  (cytosol)
   Genes: JBBMFH010000017_1_95

69. (3R)-3-Hydroxypalmitoyl-[acyl-carrier protein] hydro-lyase, EC 4.2.1.59
   R-3-hydroxypalmitoyl-acyl-carrierprotein- ⇌ H2O + 2-Hexadecenoyl-[acyl-carrier protein]  (cytosol)
   Genes: JBBMFH010000002_1_48 or JBBMFH010000023_1_52

70. rxn07579, EC 1.3.1.9
   H+ + NADH + (2E)-Octadecenoyl-[acp] → NAD + Stearoyl-[acyl-carrier protein]  (cytosol)
   Genes: JBBMFH010000017_1_95

71. rxn11700, EC 3.1.2.14
   H2O + Stearoyl-[acyl-carrier protein] → H+ + ACP + ocdca  (cytosol)
   Genes: JBBMFH010000006_1_108

72. acyl-coenzyme A ligase, EC 6.2.1.2, 6.2.1.3
   ATP + CoA + ocdca → PPi + H+ + AMP + strcoa  (cytosol)
   Genes: JBBMFH010000013_1_19

73. 3-oxoacyl-[acyl-carrier-protein] synthase (n-C12:1), EC 2.3.1.179, 2.3.1.41
   H+ + Malonyl-acyl-carrierprotein- + cis-dec-3-enoyl-[acyl-carrier protein] → CO2 + ACP + 3-oxo-cis-dodec-5-enoyl-[acyl-carrier protein]  (cytosol)
   Genes: JBBMFH010000001_1_367 or JBBMFH010000002_1_161 or JBBMFH010000014_1_54

74. 3-oxoacyl-[acyl-carrier-protein] reductase (n-C12:1), EC 1.1.1.100
   H+ + NADPH + 3-oxo-cis-dodec-5-enoyl-[acyl-carrier protein] ⇌ NADP + (R)-3-hydroxy-cis-dodec-5-enoyl-[acyl-carrier protein]  (cytosol)
   Genes: JBBMFH010000002_1_159 or JBBMFH010000014_1_55

75. 3-hydroxyacyl-[acyl-carrier-protein] dehydratase (n-C12:1), EC 4.2.1.59
   (R)-3-hydroxy-cis-dodec-5-enoyl-[acyl-carrier protein] → H2O + trans-3-cis-5-dodecenoyl-[acyl-carrier protein]  (cytosol)
   Genes: JBBMFH010000002_1_48 or JBBMFH010000023_1_52

76. enoyl-[acyl-carrier-protein] reductase (NADH) (n-C12:1), EC 1.3.1.9
   H+ + NADH + trans-3-cis-5-dodecenoyl-[acyl-carrier protein] ⇌ NAD + cis-dodec-5-enoyl-[acyl-carrier protein]  (cytosol)
   Genes: JBBMFH010000017_1_95

77. 3-oxoacyl-[acyl-carrier-protein] synthase (n-C14:1), EC 2.3.1.179, 2.3.1.41
   H+ + Malonyl-acyl-carrierprotein- + cis-dodec-5-enoyl-[acyl-carrier protein] → CO2 + ACP + 3-oxo-cis-myristol-7-eoyl-[acyl-carrier protein]  (cytosol)
   Genes: JBBMFH010000001_1_367 or JBBMFH010000002_1_161 or JBBMFH010000014_1_54

78. 3-oxoacyl-[acyl-carrier-protein] reductase (n-C14:1), EC 1.1.1.100
   H+ + NADPH + 3-oxo-cis-myristol-7-eoyl-[acyl-carrier protein] ⇌ NADP + (R)-3-hydroxy-cis-myristol-7-eoyl-[acyl-carrier protein]  (cytosol)
   Genes: JBBMFH010000002_1_159 or JBBMFH010000014_1_55

79. 3-hydroxyacyl-[acyl-carrier-protein] dehydratase (n-C14:1), EC 4.2.1.59
   (R)-3-hydroxy-cis-myristol-7-eoyl-[acyl-carrier protein] → H2O + trans-3-cis-7-myristoleoyl-[acyl-carrier protein]  (cytosol)
   Genes: JBBMFH010000002_1_48 or JBBMFH010000023_1_52

80. enoyl-[acyl-carrier-protein] reductase (NADH) (n-C14:1), EC 1.3.1.9
   H+ + NADH + trans-3-cis-7-myristoleoyl-[acyl-carrier protein] ⇌ NAD + Tetradecenoyl-ACP  (cytosol)
   Genes: JBBMFH010000017_1_95

81. 3-oxoacyl-[acyl-carrier-protein] synthase (n-C16:1), EC 2.3.1.179, 2.3.1.41
   H+ + Malonyl-acyl-carrierprotein- + Tetradecenoyl-ACP → CO2 + ACP + 3-oxo-cis-palm-9-eoyl-[acyl-carrier protein]  (cytosol)
   Genes: JBBMFH010000001_1_367 or JBBMFH010000002_1_161 or JBBMFH010000014_1_54

82. 3-oxoacyl-[acyl-carrier-protein] reductase (n-C16:1), EC 1.1.1.100
   H+ + NADPH + 3-oxo-cis-palm-9-eoyl-[acyl-carrier protein] ⇌ NADP + (R)-3-hydroxy-cis-palm-9-eoyl-[acyl-carrier protein]  (cytosol)
   Genes: JBBMFH010000002_1_159 or JBBMFH010000014_1_55

83. 3-hydroxyacyl-[acyl-carrier-protein] dehydratase (n-C16:1), EC 4.2.1.59
   (R)-3-hydroxy-cis-palm-9-eoyl-[acyl-carrier protein] → H2O + trans-3-cis-9-palmitoleoyl-[acyl-carrier protein]  (cytosol)
   Genes: JBBMFH010000002_1_48 or JBBMFH010000023_1_52

84. enoyl-[acyl-carrier-protein] reductase (NADH) (n-C16:1), EC 1.3.1.9
   H+ + NADH + trans-3-cis-9-palmitoleoyl-[acyl-carrier protein] ⇌ NAD + Hexadecenoyl-ACP  (cytosol)
   Genes: JBBMFH010000017_1_95

85. 3-oxoacyl-[acyl-carrier-protein] synthase (n-C18:1), EC 2.3.1.179, 2.3.1.41
   H+ + Malonyl-acyl-carrierprotein- + Hexadecenoyl-ACP → CO2 + ACP + 3-oxo-cis-vacc-11-enoyl-[acyl-carrier protein]  (cytosol)
   Genes: JBBMFH010000001_1_367 or JBBMFH010000002_1_161 or JBBMFH010000014_1_54

86. 3-oxoacyl-[acyl-carrier-protein] reductase (n-C18:1), EC 1.1.1.100
   H+ + NADPH + 3-oxo-cis-vacc-11-enoyl-[acyl-carrier protein] ⇌ NADP + (R)-3-hydroxy-cis-vacc-11-enoyl-[acyl-carrier protein]  (cytosol)
   Genes: JBBMFH010000002_1_159 or JBBMFH010000014_1_55

87. 3-hydroxyacyl-[acyl-carrier-protein] dehydratase (n-C18:1), EC 4.2.1.59
   (R)-3-hydroxy-cis-vacc-11-enoyl-[acyl-carrier protein] → H2O + trans-3-cis-11-vacceoyl-[acyl-carrier protein]  (cytosol)
   Genes: JBBMFH010000002_1_48 or JBBMFH010000023_1_52

88. enoyl-[acyl-carrier-protein] reductase (NADH) (n-C18:1), EC 1.3.1.9
   H+ + NADH + trans-3-cis-11-vacceoyl-[acyl-carrier protein] ⇌ NAD + Octadecenoyl-ACP  (cytosol)
   Genes: JBBMFH010000017_1_95

89. fatty-acid-CoA ligase (decanoate transport via vectoral Co-A coupling), EC 6.2.1.2, 6.2.1.3
   ATP [cytosol] + CoA [cytosol] + H+ [extracellular space] + Decanoate [extracellular space] → PPi [cytosol] + 2 H+ [cytosol] + AMP [cytosol] + Decanoyl-CoA [cytosol]
   Genes: JBBMFH010000013_1_19

90. fatty-acid-CoA ligase (dodecanoate transport via vectoral Co-A coupling), EC 6.2.1.2, 6.2.1.3
   ATP [cytosol] + CoA [cytosol] + H+ [extracellular space] + ddca [extracellular space] → PPi [cytosol] + 2 H+ [cytosol] + AMP [cytosol] + Lauroyl-CoA [cytosol]
   Genes: JBBMFH010000013_1_19

91. fatty-acid-CoA ligase (tetradecanoate transport via vectoral Co-A coupling), EC 6.2.1.2, 6.2.1.3
   ATP [cytosol] + CoA [cytosol] + H+ [extracellular space] + Myristic acid [extracellular space] → PPi [cytosol] + 2 H+ [cytosol] + AMP [cytosol] + Myristoyl-CoA [cytosol]
   Genes: JBBMFH010000013_1_19

92. fatty-acid-CoA ligase (tetradecenoate transport via vectoral Co-A coupling), EC 6.2.1.2, 6.2.1.3
   ATP [cytosol] + CoA [cytosol] + H+ [extracellular space] + tetradecenoate [extracellular space] → PPi [cytosol] + H+ [cytosol] + AMP [cytosol] + Tetradecenoyl-CoA [cytosol]
   Genes: JBBMFH010000013_1_19

93. fatty-acid-CoA ligase (hexadecanoate transport via vectoral Co-A coupling), EC 6.2.1.2, 6.2.1.3
   ATP [cytosol] + CoA [cytosol] + H+ [extracellular space] + Palmitate [extracellular space] → PPi [cytosol] + 2 H+ [cytosol] + AMP [cytosol] + Palmitoyl-CoA [cytosol]
   Genes: JBBMFH010000013_1_19

94. fatty-acid-CoA ligase (hexadecenoate transport via vectoral Co-A coupling), EC 6.2.1.2, 6.2.1.3
   ATP [cytosol] + CoA [cytosol] + H+ [extracellular space] + hexadecenoate [extracellular space] → PPi [cytosol] + H+ [cytosol] + AMP [cytosol] + Hexadecenoyl-CoA [cytosol]
   Genes: JBBMFH010000013_1_19

95. fatty-acid-CoA ligase (octadecanoate transport via vectoral Co-A coupling), EC 6.2.1.2, 6.2.1.3
   ATP [cytosol] + CoA [cytosol] + H+ [extracellular space] + ocdca [extracellular space] → PPi [cytosol] + 2 H+ [cytosol] + AMP [cytosol] + strcoa [cytosol]
   Genes: JBBMFH010000013_1_19

96. fatty-acid-CoA ligase (octadecenoate transport via vectoral Co-A coupling), EC 6.2.1.2, 6.2.1.3
   ATP [cytosol] + CoA [cytosol] + H+ [extracellular space] + octadecenoate [extracellular space] → PPi [cytosol] + H+ [cytosol] + AMP [cytosol] + Octadecenoyl-CoA [cytosol]
   Genes: JBBMFH010000013_1_19

97. fatty-acid-CoA ligase (hexanoate transport via vectoral Co-A coupling), EC 6.2.1.2, 6.2.1.3
   ATP [cytosol] + CoA [cytosol] + H+ [extracellular space] + Hexanoate [extracellular space] → PPi [cytosol] + 2 H+ [cytosol] + AMP [cytosol] + Hexanoyl-CoA [cytosol]
   Genes: JBBMFH010000013_1_19

98. fatty-acid-CoA ligase (octanoate transport via vectoral Co-A coupling), EC 6.2.1.2, 6.2.1.3
   ATP [cytosol] + CoA [cytosol] + H+ [extracellular space] + octanoate [extracellular space] → PPi [cytosol] + 2 H+ [cytosol] + AMP [cytosol] + Octanoyl-CoA [cytosol]
   Genes: JBBMFH010000013_1_19

99. fatty-acid--CoA ligase (octadecynoate), EC 6.2.1.2, 6.2.1.3
   ATP + CoA + octadecynoate → PPi + AMP + Octadecynoyl-CoA  (cytosol)
   Genes: JBBMFH010000013_1_19

100. fatty-acyl-ACP hydrolase, EC 3.1.2.14
   H2O + Octadecanoyl-ACP → H+ + ACP + ocdca  (cytosol)
   Genes: JBBMFH010000006_1_108

101. fatty-acid--CoA ligase (Iso-C16:1), EC 6.2.1.2, 6.2.1.3
   ATP + CoA + Fatty acid (Iso-C16:1) ⇌ PPi + H+ + AMP + Iso-C16:1 CoA  (cytosol)
   Genes: JBBMFH010000013_1_19

102. fatty-acid--CoA ligase (anteiso-C17:1), EC 6.2.1.2, 6.2.1.3
   ATP + CoA + Fatty acid (Anteiso-C17:1) ⇌ PPi + H+ + AMP + Anteiso-C17:1 CoA  (cytosol)
   Genes: JBBMFH010000013_1_19

103. fatty-acid--CoA ligase (Iso-C17:1), EC 6.2.1.2, 6.2.1.3
   ATP + CoA + Fatty acid (Iso-C17:1) ⇌ PPi + H+ + AMP + Iso-C17:1 CoA  (cytosol)
   Genes: JBBMFH010000013_1_19

104. fatty-acid--CoA ligase (Iso-C14:0), EC 6.2.1.2, 6.2.1.3
   ATP + CoA + fa1 → PPi + AMP + Iso-C14:0 CoA  (cytosol)
   Genes: JBBMFH010000013_1_19

105. fatty-acid--CoA ligase (anteiso-C15:0), EC 6.2.1.2, 6.2.1.3
   ATP + CoA + fa4 → PPi + AMP + Anteiso-C15:0 CoA  (cytosol)
   Genes: JBBMFH010000013_1_19

106. fatty-acid--CoA ligase (Iso-C15:0), EC 6.2.1.2, 6.2.1.3
   ATP + CoA + fa3 → PPi + AMP + Iso-C15:0 CoA  (cytosol)
   Genes: JBBMFH010000013_1_19

107. fatty-acid--CoA ligase (Iso-C16:0), EC 6.2.1.2, 6.2.1.3
   ATP + CoA + fa6 → PPi + AMP + Iso-C16:0 CoA  (cytosol)
   Genes: JBBMFH010000013_1_19

108. fatty-acid--CoA ligase (Iso-C17:0), EC 6.2.1.2, 6.2.1.3
   ATP + CoA + fa11 → PPi + AMP + Iso-C17:0 CoA  (cytosol)
   Genes: JBBMFH010000013_1_19

109. acyl coa transferase (c18:1(c9)), EC 6.2.1.2, 6.2.1.3
   ATP + CoA + Oleate → PPi + H+ + AMP + cis-octadec-9-enoyl-coa  (cytosol)
   Genes: JBBMFH010000013_1_19

110. b-ketoacyl synthetase (Iso-C14:0), EC 2.3.1.179, 2.3.1.41
   12 H+ + 8 NADPH + 4 Malonyl-acyl-carrierprotein- + Iso-C6:0 ACP → 4 H2O + 4 CO2 + 8 NADP + 4 ACP + Iso-C14:0 ACP  (cytosol)
   Genes: JBBMFH010000001_1_367 or JBBMFH010000002_1_161 or JBBMFH010000014_1_54

111. b-ketoacyl synthetase (Iso-C15:0), EC 2.3.1.179, 2.3.1.41
   12 H+ + 8 NADPH + 4 Malonyl-acyl-carrierprotein- + Iso-C7:0 ACP → 4 H2O + 4 CO2 + 8 NADP + 4 ACP + iso-C15:0 ACP  (cytosol)
   Genes: JBBMFH010000001_1_367 or JBBMFH010000002_1_161 or JBBMFH010000014_1_54

112. b-ketoacyl synthetase (C15:0), EC 2.3.1.179, 2.3.1.41
   15 H+ + 10 NADPH + 5 Malonyl-acyl-carrierprotein- + Fatty Acid (n-C5:0 ACP) → 5 H2O + 5 CO2 + 10 NADP + 5 ACP + pentadecanoyl-ACP (n-C15:0ACP)  (cytosol)
   Genes: JBBMFH010000001_1_367 or JBBMFH010000002_1_161 or JBBMFH010000014_1_54

113. b-ketoacyl synthetase (Iso-C16:0), EC 2.3.1.179, 2.3.1.41
   15 H+ + 10 NADPH + 5 Malonyl-acyl-carrierprotein- + Iso-C6:0 ACP → 5 H2O + 5 CO2 + 10 NADP + 5 ACP + Iso-C16:0 ACP  (cytosol)
   Genes: JBBMFH010000001_1_367 or JBBMFH010000002_1_161 or JBBMFH010000014_1_54

114. b-ketoacyl synthetase (C17:0), EC 2.3.1.179, 2.3.1.41
   18 H+ + 12 NADPH + 6 Malonyl-acyl-carrierprotein- + Fatty Acid (n-C5:0 ACP) → 6 H2O + 6 CO2 + 12 NADP + 6 ACP + heptadecanoyl-ACP (n-C17:0ACP)  (cytosol)
   Genes: JBBMFH010000001_1_367 or JBBMFH010000002_1_161 or JBBMFH010000014_1_54

Subsystem: stearate biosynthesis II (bacteria and plants)